AGORA2 Enterococcus faecium UAA720: Inositol phosphate metabolism
Organism: Enterococcus faecium UAA720
3 reactions and 1 gene.

reaction | equation | compartment | EC | gene rule | PMID
MI1PP: Myo-Inositol 1-Phosphatase | H2O + 1D-myo-inositol 1-phosphate(2-) => myo-inositol + phosphate | cytosol | 3.1.3.25 | SK9_RS08785 | -
MI3PP: Myo-Inositol 3-Phosphatase | H2O + 1D-myo-inositol 3-phosphate(2-) => myo-inositol + phosphate | cytosol | 3.1.3.25 | SK9_RS08785 | -
MI4PP: Myo-Inositol 4-Phosphatase | H2O + 1D-myo-inositol 4-phosphate(2-) => myo-inositol + phosphate | cytosol | 3.1.3.25 | SK9_RS08785 | -